AGORA2 Escherichia coli MS 187 1: Butanoate metabolism
Organism: Escherichia coli MS 187 1
9 reactions and 10 genes.

1. (S)-3-Hydroxybutanoyl-coa[c] 3-epimerase, EC 5.1.2.3
   (S)-3-hydroxybutanoyl-CoA(4-) <=> (R)-3-hydroxybutanoyl-CoA(4-)  (cytosol)
   Genes: (HMPREF9550_RS16210 or HMPREF9550_RS10115) or (HMPREF9550_RS16210 or HMPREF9550_RS10115)

2. Acetyl-CoA:acetoacetyl-CoA transferase, reversible, EC 2.8.3.8
   Acetoacetyl-CoA + Acetate <=> Acetoacetate + Acetyl-CoA  (cytosol)
   Genes: (HMPREF9550_RS06530 or HMPREF9550_RS04080) and (HMPREF9550_RS06530 or HMPREF9550_RS04085)

3. (R)-3-Hydroxybutanoate:NAD+ oxidoreductase, EC 1.1.1.30
   (R)-3-hydroxybutyrate + NAD+ <=> Acetoacetate + H+ + NADH  (cytosol)
   Genes: HMPREF9550_RS07490

4. Acetyl-CoA:butyrate-CoA transferase, reversible, EC 2.8.3.8
   Acetate + Butanoyl-CoA <=> Acetyl-CoA + Butyrate  (cytosol)
   Genes: (HMPREF9550_RS04080 or HMPREF9550_RS06530) and (HMPREF9550_RS06530 or HMPREF9550_RS04085)

5. glutaryl-CoA dehydrogenase, EC 1.3.8.6
   FAD + glutaryl-CoA(5-) + H+ => crotonoyl-CoA(4-) + CO2 + FADH2  (cytosol)

6. acyl-CoA dehydrogenase (butanoyl-CoA), EC 1.3.8.1
   crotonoyl-CoA(4-) + H+ + NADH <=> Butanoyl-CoA + NAD+  (cytosol)
   Genes: HMPREF9550_RS11875

7. malate decarboxylating oxidoreductase (decarboxylating), EC 1.1.1.83
   D-Malate + NAD+ => CO2 + NADH + Pyruvate  (cytosol)
   Genes: HMPREF9550_RS18930 and HMPREF9550_RS18930

8. succinate-semialdehyde dehydrogenase (NAD), reversible, EC 1.2.1.16, 1.2.1.24
   H2O + NAD+ + Succinic semialdehyde <=> 2 H+ + NADH + Succinate  (cytosol)
   Genes: HMPREF9550_RS14100

9. succinate-semialdehyde dehydrogenase (NADP), reversible, EC 1.2.1.16
   H2O + NADP+ + Succinic semialdehyde <=> 2 H+ + NADPH + Succinate  (cytosol)
   Genes: HMPREF9550_RS07855